# De Novo Triacylglycerol Biosynthesis TG(20:2(11Z,14Z)/24:1(15Z)/22:5(4Z,7Z,10Z,13Z,16Z)) (SMP0160429)

Organism: Bos taurus
Category: Metabolite Pathway / Metabolic
Propagated by homology from SMP0034853

## Reactions among these elements
1. Dihydroxyacetone phosphate + NADH => Glycerol 3-phosphate + NAD; catalyst: Glycerol-3-phosphate dehydrogenase [NAD(+)], cytoplasmic (GPD1)
2. Eicosadienoyl-CoA + Glycerol 3-phosphate => Coenzyme A + LysoPA(20:2(11Z,14Z)/0:0); catalyst: Glycerol-3-phosphate acyltransferase (GNPAT)
3. LysoPA(20:2(11Z,14Z)/0:0) + Nervonoyl-CoA => Coenzyme A + PA(20:2(11Z,14Z)/24:1(15Z)); catalyst: 1-Acyl-sn-glycerol-3-phosphate acyltransferase (AGPAT1)
4. PA(20:2(11Z,14Z)/24:1(15Z)) + Water => DG(20:2(11Z,14Z)/24:1(15Z)/0:0) + Phosphate; catalyst: Phosphatidate phosphatase
5. DG(20:2(11Z,14Z)/24:1(15Z)/0:0) + Osbondoyl-CoA => TG(20:2(11Z,14Z)/24:1(15Z)/22:5(4Z,7Z,10Z,13Z,16Z)) + Coenzyme A; catalyst: Diacylglycerol O-acyltransferase

## Proteins
Glycerol-3-phosphate dehydrogenase [NAD(+)], cytoplasmic (GPD1, Q5EA88)

## Metabolites
Coenzyme A; DG(20:2(11Z,14Z)/24:1(15Z)/0:0); Dihydroxyacetone phosphate; Eicosadienoyl-CoA; Glycerol 3-phosphate; Hydrogen Ion; LysoPA(20:2(11Z,14Z)/0:0); NAD; NADH; Nervonoyl-CoA; Osbondoyl-CoA; PA(20:2(11Z,14Z)/24:1(15Z)); Phosphate; TG(20:2(11Z,14Z)/24:1(15Z)/22:5(4Z,7Z,10Z,13Z,16Z)); Water

## Description
A triglyceride (TG, triacylglycerol, TAG, or triacylglyceride) is an ester derived from glycerol and three fatty acids. Triglycerides are the main constituents of body fat in humans and other animals, as well as vegetable fat. They are also present in the blood to enable the bidirectional transference of adipose fat and blood glucose from the liver, and are a major component of human skin oils. (Wikipedia) De novo biosynthesis of triglycerides is also known as the phosphatidic acid pathway, and it is mainly associated with the liver and adipose tissue. All membrane-localized enzymes are coloured dark green in the image. First, dihydroxyacetone phosphate (or glycerone phosphate) from glycolysis is used by the cytosolic enzyme glycerol-3-phosphate dehydrogenase [NAD(+)] to synthesize sn-glycerol 3-phosphate. Second, the mitochondrial outer membrane enzyme glycerol-3-phosphate acyltransferase esterifies an acyl-group to the sn-1 position of sn-glycerol 3-phosphate to form 1-acyl-sn-glycerol 3-phosphate (lysophosphatidic acid or LPA). The next three steps are localized to the endoplasmic reticulum membrane. The enzyme 1-acyl-sn-glycerol-3-phosphate acyltransferase converts LPA into phosphatidic acid (1,2-diacyl-sn-glycerol 3-phosphate) by esterifying an acyl-group to the sn-2 position of the glycerol backbone. Next, magnesium-dependent phosphatidate phosphatase catalyzes the conversion of phosphatidic acid into diacylglycerol. Last, the enzyme diacylglycerol O-acyltransferase synthesizes triacylglycerol from diacylglycerol and a fatty acyl-CoA.

## References
PMID 16305752, PMID 16276094, PMID 11860120, PMID 19393038, PMID 11827942, PMID 12077321